A KEGG organism pathway
Organism: Pseudomonas sp. UW4 (Prokaryotes > Bacteria > other Gammaproteobacteria > Pseudomonas)
Projected from a reference pathway through KEGG orthologs, so not all of it need apply to this organism.

## Genes
* tolC (PputUW4_00420): outer membrane protein TolC [K12340]
* prgI (PputUW4_03616): type III secretion cytoplasmic protein [K03221]
* invA (PputUW4_03634): invasion protein [K03230]
* spaO (PputUW4_03629): surface presentation of antigens protein [K03225]
* gspD (PputUW4_03285): type II secretion system protein D [K02453]
* gspF (PputUW4_03298): type II secretion system protein [K02455]
* gspG2 (PputUW4_03297): general secretion pathway protein G [K02456]
* PputUW4_03283: type II secretion system protein G [K02456]
* PputUW4_03284: type II secretory pathway pseudopilin PulG-like protein [K02456]
* PputUW4_05224: type II secretion system protein E [K02454; EC 7.4.2.8]
* gspE (PputUW4_03290): type II secretion system protein E [K02454; EC 7.4.2.8]
* secD (PputUW4_00920): preprotein translocase subunit SecD [K03072]
* secF (PputUW4_00921): preprotein translocase subunit SecF [K03074]
* secE (PputUW4_04897): preprotein translocase subunit SecE [K03073]
* secG (PputUW4_00703): preprotein translocase subunit SecG [K03075]
* secY (PputUW4_04864): preprotein translocase subunit SecY [K03076]
* yajC (PputUW4_00919): preprotein translocase subunit YajC [K03210]
* yidC (PputUW4_05440): inner membrane protein translocase component YidC [K03217]
* secA2 (PputUW4_04316): preprotein translocase subunit SecA [K03070; EC 7.4.2.8]
* ftsY (PputUW4_05135): signal recognition particle-docking protein FtsY [K03110]
* secB (PputUW4_00279): preprotein translocase subunit [K03071]
* ffh (PputUW4_04434): signal recognition particle protein [K03106; EC 3.6.5.4]
* tatA (PputUW4_00321): sec-independent translocase protein [K03116]
* tatB (PputUW4_00320): sec-independent translocase [K03117]
* tatC (PputUW4_00319): Sec-independent protein translocase [K03118]
* vgrG2 (PputUW4_01750): Rhs element Vgr protein [K11904]
* PputUW4_00562: hypothetical protein [K11904]
* vgrG3 (PputUW4_03279): type VI secretion system Vgr family protein [K11904]
* vgrG1 (PputUW4_03083): type VI secretion system Vgr family protein [K11904]
* hcp (PputUW4_03085): type VI secretion system effector, Hcp1 family [K11903]
* tssJ (PputUW4_03073): type VI secretion lipoprotein [K11906]
* tssM (PputUW4_03077): ImcF domain-containing protein [K11891]
* tssL (PputUW4_03087): DotU family type IV/VI secretion system protein [K11892]
* clpV (PputUW4_03084): ClpV1 family type VI secretion ATPase [K11907]

Name of this pathway: Bacterial secretion system - Pseudomonas sp. UW4
KEGG pathway ppuu03070
Class: Environmental Information Processing > Membrane transport

Gram-negative bacteria secrete a wide range of proteins whose functions include biogenesis of organelles, such as pilli and flagella, nutrient acquisition, virulence, and efflux of drugs and other toxins. Six distinct secretion systems have been shown to mediate protein export through the inner and outer membranes of Gram-negative bacteria. These pathways are highly conserved throughout the Gram-negative bacterial species. In Gram-positive bacteria, secreted proteins are commonly translocated across the single membrane by the Sec pathway or the two-arginine (Tat) pathway.
